Starch and sucrose metabolism in Paraclostridium bifermentans ATCC 638
Subsystem of AGORA2 Paraclostridium bifermentans ATCC 638, a genome-scale metabolic model of Paraclostridium bifermentans ATCC 638, version 2.01. It holds 8 reactions and 8 genes.
Reactions are grouped by the subsystem they have in other AGORA2 strains.

reaction | equation | compartment | EC | gene rule | PMID
BGLA: 1,4-beta-D-Glucan glucohydrolase | cellobiose + H2O -> 2 D-glucose | cytoplasm | 3.2.1.21 | Paraclostridium_bifermentans_ATCC_638__.RAST.CDS.773 or Paraclostridium_bifermentans_ATCC_638__.RAST.CDS.2045 | -
MADGBG: beta-glucosidase (methyl-alpha-D-glucoside) | H2O + alpha-Methyl-D-glucoside <-> D-glucose + methanol | cytoplasm | 3.2.1.21 | Paraclostridium_bifermentans_ATCC_638__.RAST.CDS.773 or Paraclostridium_bifermentans_ATCC_638__.RAST.CDS.2045 | -
MBDGBG: beta-glucosidase | H2O + beta-Methylglucoside <-> D-glucose + methanol | cytoplasm | 3.2.1.21 | Paraclostridium_bifermentans_ATCC_638__.RAST.CDS.773 or Paraclostridium_bifermentans_ATCC_638__.RAST.CDS.2045 | -
GLCS1: glycogen synthase (ADPGlc) | ADP alpha-D-glucoside(2-) -> ADP + Glycogen + H+ | cytoplasm | 2.4.1.21 | Paraclostridium_bifermentans_ATCC_638__.RAST.CDS.140 | -
GLCP: glycogen phosphorylase | Glycogen + phosphate -> D-Glucose 1-phosphate | cytoplasm | - | Paraclostridium_bifermentans_ATCC_638__.RAST.CDS.141 | -
MALT: Alpha-Glucosidase | H2O + Maltose -> 2 D-glucose | cytoplasm | 3.2.1.20 | Paraclostridium_bifermentans_ATCC_638__.RAST.CDS.1203 or Paraclostridium_bifermentans_ATCC_638__.RAST.CDS.777 | -
MALT6PH: maltose-6-phosphate hydrolase | H2O + Maltose 6-phosphate -> D-Glucose 6-phosphate + D-glucose | cytoplasm | 3.2.1.122 | - | -
MALTATr: maltose O-acetyltransferase | Acetyl-CoA + Maltose <-> Acetyl-maltose + CoA | cytoplasm | 2.3.1.79 | Paraclostridium_bifermentans_ATCC_638__.RAST.CDS.1204 or Paraclostridium_bifermentans_ATCC_638__.RAST.CDS.1459 | -